Alanine and aspartate metabolism in Escherichia coli MP020980 1
Subsystem of AGORA2 Escherichia coli MP020980 1, a genome-scale metabolic model of Escherichia coli MP020980 1, version 2.01. It holds 12 reactions and 19 genes.

- L-alanine ⇌ D-alanine in the cytosol. Alanine Racemase (EC 5.1.1.1), encoded by 1125638.3.1814.peg or 1125638.3.5126.peg. Rhea 20252; KEGG R00401; MetaNetX MNXR95693.
- 2 D-alanine + ATP → ADP + D-Alanyl-D-alanine + proton + hydrogenphosphate in the cytosol. D-alanine--D-alanine ligase (EC 6.3.2.4), no gene assigned. MetaNetX MNXR614.
- D-alanine + Flavin adenine dinucleotide oxidized + Water → Flavin adenine dinucleotide reduced + Ammonium + Pyruvate in the cytosol. D-Amino acid dehydrogenase (EC 1.4.99.1), encoded by WP_001505949.1 or ECMP0209801_RS09255. MetaNetX MNXR82105.
- N-acetyl-L-aspartate(2-) + Water → Acetate + L-aspartate in the cytosol. N-Acetyl-L-Aspartate Amidohydrolase (EC 3.5.1.15), encoded by ECMP0209801_RS12295 or WP_003574293.1. MetaNetX MNXR101806.
- L-aspartate + ATP + L-citrulline → AMP + N(omega)-(L-Arginino)succinate + proton + Diphosphate in the cytosol. Argininosuccinate Synthase (EC 6.3.4.5), encoded by 1125638.3.4016_23.peg. Rhea 10935; KEGG R01954; MetaNetX MNXR95949.
- N(omega)-(L-Arginino)succinate ⇌ L-arginine + Fumarate in the cytosol. Argininosuccinate Lyase (EC 4.3.2.1), encoded by 1125638.3.1773_25.peg or 1125638.3.5006_26.peg. Rhea 24023; KEGG R01086; MetaNetX MNXR95948.
- L-aspartate + ATP + L-glutamine + Water → AMP + L-asparagine + L-glutamate + proton + Diphosphate in the cytosol. Asparagine Synthase (Glutamine-Hydrolysing) (EC 6.3.5.4), encoded by 1125638.3.1174_11.peg or 1125638.3.279_11.peg. Rhea 12231; KEGG R00578; MetaNetX MNXR96059.
- L-aspartate + ATP + Ammonium ⇌ ADP + L-asparagine + proton + hydrogenphosphate in the cytosol. L Aspartate ammonia ligase ADP forming, encoded by ECMP0209801_RS19105. MetaNetX MNXR93660.
- L-asparagine + Water → L-aspartate + Ammonium in the cytosol. L-Asparagine Amidohydrolase / Cyanoamino Acid Metabolism / Nitrogen Metabolism Ec:3.5.1.1 Ec:3.5.1.38, encoded by 1125638.3.2400_16.peg or 1125638.3.3707_15.peg. MetaNetX MNXR81754.
- L-aspartate + ATP + Ammonium → AMP + L-asparagine + proton + Diphosphate in the cytosol. asparagine synthetase (EC 6.3.1.1), encoded by 1125638.3.4792.peg. MetaNetX MNXR81756.
- L-aspartate → Fumarate + Ammonium in the cytosol. L-aspartase (EC 4.3.1.1), encoded by WP_003582794.1 or ECMP0209801_RS26635. Rhea 16604; KEGG R00490; MetaNetX MNXR96099.
- 2-Oxoglutarate + L-aspartate ⇌ L-glutamate + Oxaloacetate in the cytosol. Aspartate Transaminase (EC 2.6.1.1), encoded by 1125638.3.1449.peg or 1125638.3.410.peg. Rhea 21827; KEGG R00355; MetaNetX MNXR96079.